One subsystem of AGORA2 Salmonella enterica subsp enterica serovar Enteritidis str 78 1757, a genome-scale metabolic model of Salmonella enterica subsp enterica serovar Enteritidis str 78 1757, version 2.01: 3 reactions and 2 genes.

- NADH + 2 Nitric oxide + 2 O2 → H+ + NAD+ + 2 Nitrate in the cytosol. nitric oxide dioxygenase (EC 1.14.12.17), encoded by 926036.3.4190_88.peg. MetaNetX MNXR3849.
- NADPH + 2 Nitric oxide + 2 O2 → H+ + NADP+ + 2 Nitrate in the cytosol. nitric oxide dioxygenase (EC 1.14.12.17), encoded by 926036.3.4190_88.peg. MetaNetX MNXR3850.
- H2O + 2 H+ + (-)-Ureidoglycolate → CO2 + glyoxylate + 2 Ammonium in the cytosol. Ureidoglycolate hydrolase (EC 3.5.3.19), encoded by SEEE1757_RS44895. MetaNetX MNXR84388.

Subsystem: Nitrogen metabolism